One subsystem of Lactobacillus sakei strain Probio65 (Tjmoutinho/Lactobacillus), a genome-scale metabolic model of Latilactobacillus sakei: 4 reactions and 4 genes.
The model file names no subsystems; reactions are grouped by the subsystem or pathway that their identifiers have in BiGG, VMH, KEGG or MetaCyc, so a group may be only a fragment of its pathway.

- dTDPglucose -> H2O + dTDP-4-oxo-6-deoxy-D-glucose in the cytosol. dTDPglucose 4,6-hydro-lyase (EC 4.2.1.46), encoded by 1599__SBML_DOT5SBML_DOT__peg_._705.
- H2O + Inositol 3-phosphate -> Phosphate + L-Inositol in the cytosol. 1D-myo-Inositol 3-phosphate phosphohydrolase (EC 3.1.3.25), encoded by 1599__SBML_DOT5SBML_DOT__peg_._307.
- ATP + Streptomycin <-> ADP + Streptomycin 6-phosphate in the cytosol. ATP:streptomycin 6-phosphotransferase (EC 2.7.1.72), encoded by 1599__SBML_DOT5SBML_DOT__peg_._1017.
- ATP + D-Glucose <-> ADP + H+ + D-glucose-6-phosphate in the cytosol. ATP:D-glucose 6-phosphotransferase (EC 2.7.1.1, 2.7.1.2), encoded by 1599__SBML_DOT5SBML_DOT__peg_._542.

Subsystem: Streptomycin biosynthesis